One subsystem of AGORA2 Clostridium perfringens ATCC 13124, a genome-scale metabolic model of Clostridium perfringens ATCC 13124, version 2.01: 179 reactions and 31 genes (part 2 of 2).

- H+ + Phosphatidylserine (14-methyl-hexadecanoyl, anteiso-C17) => CO2 + Phosphatidylethanolamine (14-methyl-hexadecanoyl, anteiso-C17) in the cytosol. anteisoheptadecanoyl-phosphatidylserine decarboxylase (EC 4.1.1.65), encoded by g.203.peg.1540.
- H2O + 1,2-dianteisoheptadecanoyl-sn-glycerol 3-phosphate (14-methyl-hexadecanoyl, anteiso-C17) => 1,2-Dianteisoheptadecanoyl-sn-glycerol + phosphate in the cytosol. anteisoheptadecanoyl-phosphatidic acid phosphatase (EC 3.1.3.4), no gene assigned.
- 1,2-Dianteisoheptadecanoyl-sn-glycerol + UDPglucose <=> H+ + Monoglucosyl-1,2 dianteisoheptadecanoylglycerol + UDP in the cytosol. anteisoheptadecanoyl-UDP-glucosyltransferase (monoglucosyl), no gene assigned.
- Monoglucosyl-1,2 dianteisoheptadecanoylglycerol + UDPglucose <=> Diglucosyl-1,2 dianteisoheptadecanoylglycerol + H+ + UDP in the cytosol. anteisoheptadecanoyl-UDP-glucosyltransferase (diglucosyl), no gene assigned.
- 1,2-Dianteisoheptadecanoyl-sn-glycerol + ATP => ADP + H+ + 1,2-dianteisoheptadecanoyl-sn-glycerol 3-phosphate (14-methyl-hexadecanoyl, anteiso-C17) in the cytosol. anteisoheptadecanoyl-Diacylglycerol kinase (EC 2.7.1.107), encoded by g.203.peg.1823.
- Glycerol 3-phosphate + H+ + fa1coa,Iso-C14:0 CoA Isotetradecanoyl-CoA => 1-isotetradecanoyl-sn-glycerol 3-phosphate (12-methyl-tridecanoyl, iso-C14) + CoA in the cytosol. isotetradecanoyl-glycerol-3-phosphate O-acyltransferase (EC 2.3.1.15), encoded by g.203.peg.1159 and unknown gene.
- 1-isotetradecanoyl-sn-glycerol 3-phosphate (12-methyl-tridecanoyl, iso-C14) + fa1coa,Iso-C14:0 CoA Isotetradecanoyl-CoA => CoA + H+ + 1,2-diisotetradecanoyl-sn-glycerol 3-phosphate (12-methyl-tridecanoyl, iso-C14) in the cytosol. isotetradecanoyl-1-acylglycerol-3-phosphate O-acyltransferase (EC 2.3.1.51), encoded by g.203.peg.238 or g.203.peg.330.
- CTP + H+ + 1,2-diisotetradecanoyl-sn-glycerol 3-phosphate (12-methyl-tridecanoyl, iso-C14) => CDP-1,2-diisotetradecanoylglycerol (12-methyl-tridecanoyl, iso-C14) + Diphosphate in the cytosol. isotetradecanoyl-phosphatidate cytidylyltransferase (EC 2.7.7.41), encoded by g.203.peg.479.
- CDP-1,2-diisotetradecanoylglycerol (12-methyl-tridecanoyl, iso-C14) + Glycerol 3-phosphate => CMP + H+ + Phosphatidylglycerophosphate (12-methyltridecanoyl, iso-C14) in the cytosol. isotetradecanoyl-CDPdiacylglycerolsn-glycerol-3-phosphate 3-phosphatidyltransferase (EC 2.7.8.5), encoded by g.203.peg.41 or g.203.peg.2045.
- CDP-1,2-diisotetradecanoylglycerol (12-methyl-tridecanoyl, iso-C14) + L-serine => CMP + H+ + Phosphatidylserine (12-methyl-tridecanoyl, iso-C14) in the cytosol. isotetradecanoyl-CDPdiacylglycerol-serine O-phosphatidyltransferase (EC 2.7.8.8), encoded by g.203.peg.618.
- H+ + Phosphatidylserine (12-methyl-tridecanoyl, iso-C14) => CO2 + Phosphatidylethanolamine (12-methyl-tridecanoyl, iso-C14) in the cytosol. isotetradecanoyl-phosphatidylserine decarboxylase (EC 4.1.1.65), encoded by g.203.peg.1540.
- Glycerol 3-phosphate + H+ + fa3coa,Iso-C15:0 CoA Isopentadecanoyl-CoA => 1-isopentadecanoyl-sn-glycerol 3-phosphate (13-methyl-tetradecanoyl, iso-C15) + CoA in the cytosol. isopentadecanoyl-glycerol-3-phosphate O-acyltransferase (EC 2.3.1.15), encoded by g.203.peg.1159 and unknown gene.
- 1-isopentadecanoyl-sn-glycerol 3-phosphate (13-methyl-tetradecanoyl, iso-C15) + fa3coa,Iso-C15:0 CoA Isopentadecanoyl-CoA => CoA + H+ + 1,2-diisopentadecanoyl-sn-glycerol 3-phosphate (13-methyl-tetradecanoyl, iso-C15) in the cytosol. isopentadecanoyl-1-acylglycerol-3-phosphate O-acyltransferase (EC 2.3.1.51), encoded by g.203.peg.238 or g.203.peg.330.
- CTP + H+ + 1,2-diisopentadecanoyl-sn-glycerol 3-phosphate (13-methyl-tetradecanoyl, iso-C15) => CDP-1,2-diisopentadecanoylglycerol (13-methyl-tetradecanoyl, iso-C15) + Diphosphate in the cytosol. isopentadecanoyl-phosphatidate cytidylyltransferase (EC 2.7.7.41), encoded by g.203.peg.479.
- CDP-1,2-diisopentadecanoylglycerol (13-methyl-tetradecanoyl, iso-C15) + Glycerol 3-phosphate => CMP + H+ + Phosphatidylglycerophosphate (13-methyltetradecanoyl, iso-C15) in the cytosol. isopentadecanoyl-CDPdiacylglycerolsn-glycerol-3-phosphate 3-phosphatidyltransferase (EC 2.7.8.5), encoded by g.203.peg.41 or g.203.peg.2045.
- CDP-1,2-diisopentadecanoylglycerol (13-methyl-tetradecanoyl, iso-C15) + L-serine => CMP + H+ + Phosphatidylserine (13-methyl-tetradecanoyl, iso-C15) in the cytosol. isopentadecanoyl-CDPdiacylglycerol-serine O-phosphatidyltransferase (EC 2.7.8.8), encoded by g.203.peg.618.
- H+ + Phosphatidylserine (13-methyl-tetradecanoyl, iso-C15) => CO2 + Phosphatidylethanolamine (13-methyl-tetradecanoyl, iso-C15) in the cytosol. isopentadecanoyl-phosphatidylserine decarboxylase (EC 4.1.1.65), encoded by g.203.peg.1540.
- Glycerol 3-phosphate + H+ + fa6coa,Iso-C16:0 CoA Isohexadecanoyl-CoA => 1-isohexadecanoyl-sn-glycerol 3-phosphate (14-methyl-pentadecanoyl, iso-C16) + CoA in the cytosol. isohexadecanoyl-glycerol-3-phosphate O-acyltransferase (EC 2.3.1.15), encoded by g.203.peg.1159 and unknown gene.
- 1-isohexadecanoyl-sn-glycerol 3-phosphate (14-methyl-pentadecanoyl, iso-C16) + fa6coa,Iso-C16:0 CoA Isohexadecanoyl-CoA => CoA + H+ + 1,2-diisohexadecanoyl-sn-glycerol 3-phosphate (14-methyl-pentadecanoyl, iso-C16) in the cytosol. isohexadecanoyl-1-acylglycerol-3-phosphate O-acyltransferase (EC 2.3.1.51), encoded by g.203.peg.238 or g.203.peg.330.
- CTP + H+ + 1,2-diisohexadecanoyl-sn-glycerol 3-phosphate (14-methyl-pentadecanoyl, iso-C16) => CDP-1,2-diisohexadecanoylglycerol (14-methyl-pentadecanoyl, iso-C16) + Diphosphate in the cytosol. isohexadecanoyl-phosphatidate cytidylyltransferase (EC 2.7.7.41), encoded by g.203.peg.479.
- CDP-1,2-diisohexadecanoylglycerol (14-methyl-pentadecanoyl, iso-C16) + Glycerol 3-phosphate => CMP + H+ + Phosphatidylglycerophosphate (14-methylpentadecanoyl, iso-C16) in the cytosol. isohexadecanoyl-CDPdiacylglycerolsn-glycerol-3-phosphate 3-phosphatidyltransferase (EC 2.7.8.5), encoded by g.203.peg.41 or g.203.peg.2045.
- CDP-1,2-diisohexadecanoylglycerol (14-methyl-pentadecanoyl, iso-C16) + L-serine => CMP + H+ + Phosphatidylserine (14-methyl-pentadecanoyl, iso-C16) in the cytosol. isohexadecanoyl-CDPdiacylglycerol-serine O-phosphatidyltransferase (EC 2.7.8.8), encoded by g.203.peg.618.
- H+ + Phosphatidylserine (14-methyl-pentadecanoyl, iso-C16) => CO2 + Phosphatidylethanolamine (14-methyl-pentadecanoyl, iso-C16) in the cytosol. isohexadecanoyl-phosphatidylserine decarboxylase (EC 4.1.1.65), encoded by g.203.peg.1540.
- Glycerol 3-phosphate + fa11coa, Iso-C17:0 CoA Isoheptadecanoyl-CoA => 1-isoheptadecanoyl-sn-glycerol 3-phosphate (15-methyl-hexadecanoyl, iso-C17) + CoA in the cytosol. isoheptadecanoyl-glycerol-3-phosphate O-acyltransferase (EC 2.3.1.15), encoded by unknown gene and g.203.peg.1159.
- 1-isoheptadecanoyl-sn-glycerol 3-phosphate (15-methyl-hexadecanoyl, iso-C17) + fa11coa, Iso-C17:0 CoA Isoheptadecanoyl-CoA => CoA + 1,2-diisoheptadecanoyl-sn-glycerol 3-phosphate (15-methyl-hexadecanoyl, iso-C17) in the cytosol. isoheptadecanoyl-1-acylglycerol-3-phosphate O-acyltransferase (EC 2.3.1.51), encoded by g.203.peg.238 or g.203.peg.330.
- CTP + H+ + 1,2-diisoheptadecanoyl-sn-glycerol 3-phosphate (15-methyl-hexadecanoyl, iso-C17) => CDP-1,2-diisoheptadecanoylglycerol (15-methyl-hexadecanoyl, iso-C17) + Diphosphate in the cytosol. isoheptadecanoyl-phosphatidate cytidylyltransferase (EC 2.7.7.41), encoded by g.203.peg.479.
- CDP-1,2-diisoheptadecanoylglycerol (15-methyl-hexadecanoyl, iso-C17) + Glycerol 3-phosphate => CMP + H+ + Phosphatidylglycerophosphate (15-methyl-hexadecanoyl, iso-C17) in the cytosol. isoheptadecanoyl-CDPdiacylglycerolsn-glycerol-3-phosphate 3-phosphatidyltransferase (EC 2.7.8.5), encoded by g.203.peg.41 or g.203.peg.2045.
- H2O + Phosphatidylglycerophosphate (15-methyl-hexadecanoyl, iso-C17) => Phosphatidylglycerol (15-methyl-hexadecanoyl, iso-C17) + phosphate in the cytosol. isoheptadecanoyl-Phosphatidylglycerophosphate phosphohydrolase (EC 3.1.3.27), no gene assigned.
- CDP-1,2-diisoheptadecanoylglycerol (15-methyl-hexadecanoyl, iso-C17) + L-serine => CMP + H+ + Phosphatidylserine (15-methyl-hexadecanoyl, iso-C17) in the cytosol. isoheptadecanoyl-CDPdiacylglycerol-serine O-phosphatidyltransferase (EC 2.7.8.8), encoded by g.203.peg.618.
- H+ + Phosphatidylserine (15-methyl-hexadecanoyl, iso-C17) => CO2 + Phosphatidylethanolamine (15-methyl-hexadecanoyl, iso-C17) in the cytosol. isoheptadecanoyl-phosphatidylserine decarboxylase (EC 4.1.1.65), encoded by g.203.peg.1540.
- H2O + 1,2-diisoheptadecanoyl-sn-glycerol 3-phosphate (15-methyl-hexadecanoyl, iso-C17) => 1,2-Diisoheptadecanoyl-sn-glycerol + phosphate in the cytosol. isoheptadecanoyl-phosphatidic acid phosphatase (EC 3.1.3.4), no gene assigned.
- 1,2-Diisoheptadecanoyl-sn-glycerol + ATP => ADP + H+ + 1,2-diisoheptadecanoyl-sn-glycerol 3-phosphate (15-methyl-hexadecanoyl, iso-C17) in the cytosol. isoheptadecanoyl-Diacylglycerol kinase (EC 2.7.1.107), encoded by g.203.peg.1823.
- CTP + Glycerol 3-phosphate + H+ => CDPglycerol + Diphosphate in the cytosol. glycerol-3-phosphate cytidylyltransferase (EC 2.7.7.39), no gene assigned.
- Glycerol 3-phosphate + NADP+ => Dihydroxyacetone phosphate + H+ + NADPH in the cytosol. glycerol-3-phosphate dehydrogenase (NADP) (EC 1.1.1.94), encoded by g.203.peg.1039 or g.203.peg.1039.
- FAD + Glycerol 3-phosphate => Dihydroxyacetone phosphate + FADH2 in the cytosol. glycerol 3 phosphate dehydrogenase FAD irreversible, encoded by g.203.peg.1784 or g.203.peg.619 or g.203.peg.2627.
- CDP-1,2-dioctadecanoylglycerol + L-serine => CMP + H+ + phosphatidylserine (dioctadecanoyl, n-C18:0) in the cytosol. Phosphatidylserine syntase (n-C18:0) (EC 2.7.8.8), encoded by g.203.peg.618.
- H+ + phosphatidylserine (dioctadecanoyl, n-C18:0) => CO2 + phosphatidylethanolamine (dioctadecanoyl, n-C18:0) in the cytosol. Phosphatidylserine decarboxylase (n-C18:0) (EC 4.1.1.65), encoded by g.203.peg.1540.
- 1,2-Diacyl-sn-glycerol (didodecanoyl, n-C12:0) + ATP => ADP + H+ + 1,2-didodecanoyl-sn-glycerol 3-phosphate in the cytosol. diacylglycerol kinase (n-C12:0) (EC 2.7.1.107), encoded by g.203.peg.1823.
- 1,2-Diacyl-sn-glycerol (ditetradecanoyl, n-C14:0) + ATP => ADP + H+ + 1,2-ditetradecanoyl-sn-glycerol 3-phosphate in the cytosol. diacylglycerol kinase (n-C14:0) (EC 2.7.1.107), encoded by g.203.peg.1823.
- 1,2-Diacyl-sn-glycerol (ditetradec-7-enoyl, n-C14:1) + ATP => ADP + H+ + 1,2-ditetradec-7-enoyl-sn-glycerol 3-phosphate in the cytosol. diacylglycerol kinase (n-C14:1) (EC 2.7.1.107), encoded by g.203.peg.1823.
- 1,2-Diacyl-sn-glycerol (dihexadecanoyl, n-C16:0) + ATP => ADP + H+ + 1,2-dihexadecanoyl-sn-glycerol 3-phosphate in the cytosol. diacylglycerol kinase (n-C16:0) (EC 2.7.1.107), encoded by g.203.peg.1823.
- 1,2-Diacyl-sn-glycerol (dihexadec-9-enoyl, n-C16:1) + ATP => ADP + H+ + 1,2-dihexadec-9-enoyl-sn-glycerol 3-phosphate in the cytosol. diacylglycerol kinase (n-C16:1) (EC 2.7.1.107), encoded by g.203.peg.1823.
- 1,2-Diacyl-sn-glycerol (dioctadec-11-enoyl, n-C18:1) + ATP => ADP + H+ + 1,2-dioctadec-11-enoyl-sn-glycerol 3-phosphate in the cytosol. diacylglycerol kinase (n-C18:1) (EC 2.7.1.107), encoded by g.203.peg.1823.
- sn-Glycero-3-phosphocholine + H2O => Choline + Glycerol 3-phosphate + H+ in the cytosol. Glycerophosphodiester Phosphodiesterase (Glycerophosphocholine) (EC 3.1.4.2, 3.1.4.46), encoded by g.203.peg.2562 or g.203.peg.1148.
- 1,2-Dianteisopentadecanoyl-sn-glycerol + ATP => ADP + H+ + 1,2-dianteisopentadecanoyl-sn-glycerol 3-phosphate (12-methyl-tetradecanoyl, anteiso-C15) in the cytosol. anteisopentadecanoyl-Diacylglycerol kinase (EC 2.7.1.107), encoded by g.203.peg.1823.
- 1,2-Diisohexadecanoyl-sn-glycerol + ATP => ADP + H+ + 1,2-diisohexadecanoyl-sn-glycerol 3-phosphate (14-methyl-pentadecanoyl, iso-C16) in the cytosol. isohexadecanoyl-Diacylglycerol kinase (EC 2.7.1.107), encoded by g.203.peg.1823.
- 1,2-Diisopentadecanoyl-sn-glycerol + ATP => ADP + H+ + 1,2-diisopentadecanoyl-sn-glycerol 3-phosphate (13-methyl-tetradecanoyl, iso-C15) in the cytosol. isopentadecanoyl-Diacylglycerol kinase (EC 2.7.1.107), encoded by g.203.peg.1823.
- 1,2-Diisotetradecanoyl-sn-glycerol + ATP => ADP + H+ + 1,2-diisotetradecanoyl-sn-glycerol 3-phosphate (12-methyl-tridecanoyl, iso-C14) in the cytosol. isotetradecanoyl-Diacylglycerol kinase (EC 2.7.1.107), encoded by g.203.peg.1823.
- 1-Acyl-sn-glycero-3-phosphoethanolamine (n-C12:0) + H2O => laurate + sn-Glycero-3-phosphoethanolamine + H+ in the cytosol. Lysophospholipase L1 (2-acylglycerophosphoethanolamine, n-C12:0) (EC 3.1.1.5), encoded by g.203.peg.1042 or g.203.peg.515.
- sn-Glycero-3-phosphoethanolamine + H2O => Ethanolamine + Glycerol 3-phosphate + H+ in the cytosol. Glycerophosphodiester phosphodiesterase (Glycerophosphoethanolamine) (EC 3.1.4.46), encoded by g.203.peg.2562 or g.203.peg.1148.
- 1-Acyl-sn-glycero-3-phosphoethanolamine (n-C14:0) + H2O => sn-Glycero-3-phosphoethanolamine + H+ + tetradecanoate (n-C14:0) in the cytosol. Lysophospholipase L1 (2-acylglycerophosphoethanolamine, n-C14:0) (EC 3.1.1.5), encoded by g.203.peg.1042 or g.203.peg.515.
- 1-Acyl-sn-glycero-3-phosphoethanolamine (n-C14:1) + H2O => sn-Glycero-3-phosphoethanolamine + H+ + tetradecenoate (n-C14:1) in the cytosol. Lysophospholipase L1 (2-acylglycerophosphoethanolamine, n-C14:1) (EC 3.1.1.5), encoded by g.203.peg.1042 or g.203.peg.515.
- 1-Acyl-sn-glycero-3-phosphoethanolamine (n-C16:0) + H2O => sn-Glycero-3-phosphoethanolamine + H+ + Hexadecanoate (n-C16:0) in the cytosol. Lysophospholipase L1 (2-acylglycerophosphoethanolamine, n-C16:0) (EC 3.1.1.5), encoded by g.203.peg.1042 or g.203.peg.515.
- 1-Acyl-sn-glycero-3-phosphoethanolamine (n-C16:1) + H2O => sn-Glycero-3-phosphoethanolamine + H+ + Hexadecenoate (n-C16:1) in the cytosol. Lysophospholipase L1 (2-acylglycerophosphoethanolamine, n-C16:1) (EC 3.1.1.5), encoded by g.203.peg.1042 or g.203.peg.515.
- 1-Acyl-sn-glycero-3-phosphoethanolamine (n-C18:0) + H2O => sn-Glycero-3-phosphoethanolamine + H+ + octadecanoate (n-C18:0) in the cytosol. Lysophospholipase L1 (2-acylglycerophosphoethanolamine, n-C18:0) (EC 3.1.1.5), encoded by g.203.peg.1042 or g.203.peg.515.
- 1-Acyl-sn-glycero-3-phosphoethanolamine (n-C18:1) + H2O => sn-Glycero-3-phosphoethanolamine + H+ + octadecenoate (n-C18:1) in the cytosol. Lysophospholipase L1 (2-acylglycerophosphoethanolamine, n-C18:1) (EC 3.1.1.5), encoded by g.203.peg.1042 or g.203.peg.515.
- 1-Acyl-sn-glycero-3-phosphoglycerol (n-C12:0) + H2O => laurate + Glycerophosphoglycerol + H+ in the cytosol. Lysophospholipase L1 (2-acylglycerophosphoglycerol, n-C12:0) (EC 3.1.1.5), encoded by g.203.peg.1042 or g.203.peg.515.
- Glycerophosphoglycerol + H2O => Glycerol 3-phosphate + Glycerol + H+ in the cytosol. Glycerophosphodiester phosphodiesterase (Glycerophosphoglycerol) (EC 3.1.4.46), encoded by g.203.peg.1148 or g.203.peg.2562.
- 1-Acyl-sn-glycero-3-phosphoglycerol (n-C14:0) + H2O => Glycerophosphoglycerol + H+ + tetradecanoate (n-C14:0) in the cytosol. Lysophospholipase L1 (2-acylglycerophosphoglycerol, n-C14:0) (EC 3.1.1.5), encoded by g.203.peg.1042 or g.203.peg.515.
- 1-Acyl-sn-glycero-3-phosphoglycerol (n-C14:1) + H2O => Glycerophosphoglycerol + H+ + tetradecenoate (n-C14:1) in the cytosol. Lysophospholipase L1 (2-acylglycerophosphoglycerol, n-C14:1) (EC 3.1.1.5), encoded by g.203.peg.1042 or g.203.peg.515.
- 1-Acyl-sn-glycero-3-phosphoglycerol (n-C16:0) + H2O => Glycerophosphoglycerol + H+ + Hexadecanoate (n-C16:0) in the cytosol. Lysophospholipase L1 (2-acylglycerophosphoglycerol, n-C16:0) (EC 3.1.1.5), encoded by g.203.peg.1042 or g.203.peg.515.
- 1-Acyl-sn-glycero-3-phosphoglycerol (n-C16:1) + H2O => Glycerophosphoglycerol + H+ + Hexadecenoate (n-C16:1) in the cytosol. Lysophospholipase L1 (2-acylglycerophosphoglycerol, n-C16:1) (EC 3.1.1.5), encoded by g.203.peg.1042 or g.203.peg.515.
- 1-Acyl-sn-glycero-3-phosphoglycerol (n-C18:0) + H2O => Glycerophosphoglycerol + H+ + octadecanoate (n-C18:0) in the cytosol. Lysophospholipase L1 (2-acylglycerophosphoglycerol, n-C18:0) (EC 3.1.1.5), encoded by g.203.peg.1042 or g.203.peg.515.
- 1-Acyl-sn-glycero-3-phosphoglycerol (n-C18:1) + H2O => Glycerophosphoglycerol + H+ + octadecenoate (n-C18:1) in the cytosol. Lysophospholipase L1 (2-acylglycerophosphoglycerol, n-C18:1) (EC 3.1.1.5), encoded by g.203.peg.1042 or g.203.peg.515.
- 2-dodecanoyl-sn-glycerol 3-phosphate + H2O => laurate + Glycerol 3-phosphate + 2 H+ in the cytosol. Lysophospholipase L2 (2-acylglycerophosphotidate, n-C12:0) (EC 3.1.1.5), encoded by g.203.peg.1042 or g.203.peg.515.
- 2-tetradecanoyl-sn-glycerol 3-phosphate + H2O => Glycerol 3-phosphate + 2 H+ + tetradecanoate (n-C14:0) in the cytosol. Lysophospholipase L2 (2-acylglycerophosphotidate, n-C14:0) (EC 3.1.1.5), encoded by g.203.peg.1042 or g.203.peg.515.
- 2-tetradec-7-enoyl-sn-glycerol 3-phosphate + H2O => Glycerol 3-phosphate + 2 H+ + tetradecenoate (n-C14:1) in the cytosol. Lysophospholipase L2 (2-acylglycerophosphotidate, n-C14:1) (EC 3.1.1.5), encoded by g.203.peg.1042 or g.203.peg.515.
- 2-hexadecanoyl-sn-glycerol 3-phosphate + H2O => Glycerol 3-phosphate + 2 H+ + Hexadecanoate (n-C16:0) in the cytosol. Lysophospholipase L2 (2-acylglycerophosphotidate, n-C16:0) (EC 3.1.1.5), encoded by g.203.peg.1042 or g.203.peg.515.
- 2-hexadec-9-enoyl-sn-glycerol 3-phosphate + H2O => Glycerol 3-phosphate + 2 H+ + Hexadecenoate (n-C16:1) in the cytosol. Lysophospholipase L2 (2-acylglycerophosphotidate, n-C16:1) (EC 3.1.1.5), encoded by g.203.peg.1042 or g.203.peg.515.
- 2-octadecanoyl-sn-glycerol 3-phosphate + H2O => Glycerol 3-phosphate + 2 H+ + octadecanoate (n-C18:0) in the cytosol. Lysophospholipase L2 (2-acylglycerophosphotidate, n-C18:0) (EC 3.1.1.5), encoded by g.203.peg.1042 or g.203.peg.515.
- 2-octadec-11-enoyl-sn-glycerol 3-phosphate + H2O => Glycerol 3-phosphate + 2 H+ + octadecenoate (n-C18:1) in the cytosol. Lysophospholipase L2 (2-acylglycerophosphotidate, n-C18:1) (EC 3.1.1.5), encoded by g.203.peg.1042 or g.203.peg.515.
- 2-Acyl-sn-glycero-3-phosphoethanolamine (n-C12:0) + H2O => laurate + sn-Glycero-3-phosphoethanolamine + H+ in the cytosol. Lysophospholipase L2 (2-acylglycerophosphoethanolamine, n-C12:0) (EC 3.1.1.5), encoded by g.203.peg.1042 or g.203.peg.515.
- 2-Acyl-sn-glycero-3-phosphoethanolamine (n-C14:0) + H2O => sn-Glycero-3-phosphoethanolamine + H+ + tetradecanoate (n-C14:0) in the cytosol. Lysophospholipase L2 (2-acylglycerophosphoethanolamine, n-C14:0) (EC 3.1.1.5), encoded by g.203.peg.1042 or g.203.peg.515.
- 2-Acyl-sn-glycero-3-phosphoethanolamine (n-C14:1) + H2O => sn-Glycero-3-phosphoethanolamine + H+ + tetradecenoate (n-C14:1) in the cytosol. Lysophospholipase L2 (2-acylglycerophosphoethanolamine, n-C14:1) (EC 3.1.1.5), encoded by g.203.peg.1042 or g.203.peg.515.
- 2-Acyl-sn-glycero-3-phosphoethanolamine (n-C16:0) + H2O => sn-Glycero-3-phosphoethanolamine + H+ + Hexadecanoate (n-C16:0) in the cytosol. Lysophospholipase L2 (2-acylglycerophosphoethanolamine, n-C16:0) (EC 3.1.1.5), encoded by g.203.peg.1042 or g.203.peg.515.
- 2-Acyl-sn-glycero-3-phosphoethanolamine (n-C16:1) + H2O => sn-Glycero-3-phosphoethanolamine + H+ + Hexadecenoate (n-C16:1) in the cytosol. Lysophospholipase L2 (2-acylglycerophosphoethanolamine, n-C16:1) (EC 3.1.1.5), encoded by g.203.peg.1042 or g.203.peg.515.
- 2-Acyl-sn-glycero-3-phosphoethanolamine (n-C18:0) + H2O => sn-Glycero-3-phosphoethanolamine + H+ + octadecanoate (n-C18:0) in the cytosol. Lysophospholipase L2 (2-acylglycerophosphoethanolamine, n-C18:0) (EC 3.1.1.5), encoded by g.203.peg.1042 or g.203.peg.515.
- 2-Acyl-sn-glycero-3-phosphoethanolamine (n-C18:1) + H2O => sn-Glycero-3-phosphoethanolamine + H+ + octadecenoate (n-C18:1) in the cytosol. Lysophospholipase L2 (2-acylglycerophosphoethanolamine, n-C18:1) (EC 3.1.1.5), encoded by g.203.peg.1042 or g.203.peg.515.
- 2-Acyl-sn-glycero-3-phosphoglycerol (n-C12:0) + H2O => laurate + Glycerophosphoglycerol + H+ in the cytosol. Lysophospholipase L2 (2-acylglycerophosphoglycerol, n-C12:0) (EC 3.1.1.5), encoded by g.203.peg.1042 or g.203.peg.515.
- 2-Acyl-sn-glycero-3-phosphoglycerol (n-C14:0) + H2O => Glycerophosphoglycerol + H+ + tetradecanoate (n-C14:0) in the cytosol. Lysophospholipase L2 (2-acylglycerophosphoglycerol, n-C14:0) (EC 3.1.1.5), encoded by g.203.peg.1042 or g.203.peg.515.
- 2-Acyl-sn-glycero-3-phosphoglycerol (n-C14:1) + H2O => Glycerophosphoglycerol + H+ + tetradecenoate (n-C14:1) in the cytosol. Lysophospholipase L2 (2-acylglycerophosphoglycerol, n-C14:1) (EC 3.1.1.5), encoded by g.203.peg.1042 or g.203.peg.515.
- 2-Acyl-sn-glycero-3-phosphoglycerol (n-C16:0) + H2O => Glycerophosphoglycerol + H+ + Hexadecanoate (n-C16:0) in the cytosol. Lysophospholipase L2 (2-acylglycerophosphoglycerol, n-C16:0) (EC 3.1.1.5), encoded by g.203.peg.1042 or g.203.peg.515.
- 2-Acyl-sn-glycero-3-phosphoglycerol (n-C16:1) + H2O => Glycerophosphoglycerol + H+ + Hexadecenoate (n-C16:1) in the cytosol. Lysophospholipase L2 (2-acylglycerophosphoglycerol, n-C16:1) (EC 3.1.1.5), encoded by g.203.peg.1042 or g.203.peg.515.
- 2-Acyl-sn-glycero-3-phosphoglycerol (n-C18:0) + H2O => Glycerophosphoglycerol + H+ + octadecanoate (n-C18:0) in the cytosol. Lysophospholipase L2 (2-acylglycerophosphoglycerol, n-C18:0) (EC 3.1.1.5), encoded by g.203.peg.1042 or g.203.peg.515.
- 2-Acyl-sn-glycero-3-phosphoglycerol (n-C18:1) + H2O => Glycerophosphoglycerol + H+ + octadecenoate (n-C18:1) in the cytosol. Lysophospholipase L2 (2-acylglycerophosphoglycerol, n-C18:1) (EC 3.1.1.5), encoded by g.203.peg.1042 or g.203.peg.515.
- CTP + O-phosphonatoethanaminium(1-) + H+ => CDP-ethanolamine(1-) + Diphosphate in the cytosol. Phosphoethanolamine Cytidyltransferase (EC 2.7.7.14), encoded by g.203.peg.1871.

Subsystem: Glycerophospholipid metabolism